carveme_model (segrelab/GEM-atcc27126): genome-scale metabolic model of an organism or community that the file does not name
File carveme_model.xml in the GitHub repository segrelab/GEM-atcc27126.

The model has 651 reactions, 534 metabolites and 141 genes. Metabolites by compartment: cytosol 384, periplasm 77, extracellular space 73.
The model file names no subsystems; reactions are grouped by the subsystem or pathway that their identifiers have in BiGG, VMH, KEGG or MetaCyc, so a group may be only a fragment of its pathway.

Subsystems (reactions, genes):
- Reactions with no subsystem: 78, 2
- Glycerophospholipid metabolism: 57, 3
- Cofactor and Prosthetic Group Biosynthesis: 51, 15
- Transport, Inner Membrane: 43, 6
- Nucleotide Salvage Pathway: 38, 12
- Cell Envelope Biosynthesis: 26, 7
- Transport: 25, 0
- Purine and Pyrimidine Biosynthesis: 22, 10
- Transport, Outer Membrane Porin: 18, 0
- Transport, extracellular: 17, 0
- Tyrosine, Tryptophan, and Phenylalanine Metabolism: 14, 5
- Valine, leucine, and isoleucine metabolism: 14, 0
- Threonine and Lysine Metabolism: 13, 5
- Membrane Lipid Metabolism: 12, 6
- Murein Recycling: 11, 2
- Alternate Carbon Metabolism: 11, 6
- Oxidative Phosphorylation: 11, 18
- Pentose phosphate pathway: 11, 5
- Murein Biosynthesis: 11, 4
- Methionine Metabolism: 10, 5
- Histidine metabolism: 10, 2
- Glycolysis / Gluconeogenesis: 10, 6
- Arginine and proline metabolism: 9, 5
- Amino Acid Metabolism: 8, 0
- Fatty Acid Metabolism: 7, 0
- Inorganic Ion Transport and Metabolism: 7, 1
- Cysteine Metabolism: 6, 3
- Glycine and Serine Metabolism: 6, 3
- Nucleotide Metabolism: 5, 0
- Citric Acid Cycle: 5, 3
- Cofactor and Prosthetic Group Metabolism: 5, 2
- Glutamate metabolism: 5, 4
- Folate Metabolism: 5, 4
- Pyruvate metabolism: 4, 5
- Fatty Acid Degradation: 4, 1
- Alanine and Aspartate Metabolism: 4, 2
- Folate biosynthesis: 4, 0
- Secondary transporters: 3, 0
- Nitrogen metabolism: 3, 0
- Anaplerotic Reactions: 3, 2
- Phenylalanine, tyrosine and tryptophan biosynthesis: 3, 0
- Vitamins and Cofactor Biosynthesis: 3, 0
- Methylglyoxal Metabolism: 2, 0
- Aromatic Compound degradation: 2, 0
- Exchange and demand reactions: 2, 0
- PHAs Metabolism: 2, 0
- Oxidoreduction of electron transfer metabolites: 2, 0
- Lipids: 1, 1
- Purine synthesis: 1, 0
- Pyrimidine Biosynthesis: 1, 0
- Pyrimidine metabolism (De novo): 1, 0
- Fatty acid activation: 1, 0
- Fatty acid synthesis: 1, 0
- Iron uptake and metabolism: 1, 0
- Lipid Metabolism: 1, 0
- ATP-driven transport: 1, 0
- Butanoate metabolism: 1, 0
- Amino acids and related molecules: 1, 0
- Other: 1, 0
- Glycine, serine and threonine metabolism: 1, 0
- Nucleotides and nucleic acids: 1, 0
- Transport, Outer Membrane: 1, 0
- Transport of unknown mechanism: 1, 0
- Thiamine metabolism: 1, 0
- Nucleotide interconversion: 1, 0
- PEP-dependent transporter: 1, 0
- Channel-type facilitator: 1, 0
- Biomass and maintenance functions: 1, 0
- Ubiquinone and other terpenoid-quinone biosynthesis: 1, 0
- Stickland Reaction: 1, 0
- Citrate cycle (TCA cycle): 1, 0
- Sulfur metabolism: 1, 0
- TCA cycle: 1, 0
- Riboflavin metabolism: 1, 0
- Photorespiration/Glyoxylate Degredation: 1, 0
- Purine metabolism: 1, 0

Biomass reaction Biomass reaction: 0.000223 10-Formyltetrahydrofolate + 0.513689 L-Alanine + 0.000223 S-Adenosyl-L-methionine + 0.295792 L-Arginine + 0.241055 L-Asparagine + 0.241055 L-Aspartate + 54.1248 ATP + 0.005205 Calcium + 0.005205 Chloride + 0.000576 Coenzyme A + 0.0001 Co2+ + 0.133508 CTP + 0.000709 Copper + 0.09158 L-Cysteine + 0.026166 DATP + 0.027017 DCTP + 0.027017 DGTP + 0.026166 DTTP + 0.000223 Flavin adenine dinucleotide oxidized + 0.006715 Fe2+ + 0.007808 Iron (Fe3+) + 0.26316 L-Glutamine + 0.26316 L-Glutamate + 0.612638 Glycine + 0.215096 GTP + 48.6015 H2O + 0.094738 L-Histidine + 0.290529 L-Isoleucine + 0.195193 Potassium + 0.450531 L-Leucine + 0.343161 L-Lysine + 0.153686 L-Methionine + 0.008675 Magnesium + 0.000223 5,10-Methylenetetrahydrofolate + 0.000691 Manganese + 0.0001 Menaquinol 8 + 0.001831 Nicotinamide adenine dinucleotide + 0.000447 Nicotinamide adenine dinucleotide phosphate + 0.185265 L-Phenylalanine + 0.221055 L-Proline + 0.000223 Pyridoxal 5'-phosphate + 0.000223 Riboflavin C17H20N4O6 + 0.215792 L-Serine + 0.004338 Sulfate + 0.000223 5,6,7,8-Tetrahydrofolate + 0.000223 Thiamine diphosphate + 0.253687 L-Threonine + 0.056843 L-Tryptophan + 0.137896 L-Tyrosine + 0.1 Undecaprenyl-diphospho-N-acetylmuramoyl-(N-acetylglucosamine)-L-ala-D-glu-meso-2,6-diaminopimeloyl-D-ala-D-ala + 0.144104 UTP + 0.423162 L-Valine + 0.000341 Zinc => 53.95 ADP + 53.95 H+ + 53.9457 Phosphate + 0.773903 Diphosphate